Glycerolipid metabolism in Saccharomyces cerevisiae S288C (part 1 of 2)
Subsystem of The Consensus Genome-Scale Metabolic Model of Yeast (hongzhonglu/digital_cell_course), a genome-scale metabolic model of Saccharomyces cerevisiae S288C. It holds 195 reactions and 27 genes.

- D-glyceraldehyde + H+ + NADPH → glycerol + NADP(+) in the cytoplasm. alcohol dehydrogenase (glycerol, NADP) (EC 1.1.1.-, 1.1.1.21), encoded by YPR1 [YDR368W] or GRE3 [YHR104W]. PMID 12210903. KEGG R01041; MetaNetX MNXR95711.
- glycerol + NADP(+) → glycerone + H+ + NADPH in the cytoplasm. glycerol dehydrogenase (NADP-dependent) (EC 1.1.1.156), encoded by GCY1 [YOR120W]. PMID 11113971. KEGG R01039; MetaNetX MNXR100327.
- ATP + glycerone → ADP + dihydroxyacetone phosphate + H+ in the cytoplasm. dihydroxyacetone kinase (EC 2.7.1.28, 2.7.1.29), encoded by DAK2 [YFL053W] or DAK1 [YML070W]. KEGG R01011; MetaNetX MNXR97361.
- ATP + glycerol → ADP + glycerol 3-phosphate + H+ in the cytoplasm. glycerol kinase (EC 2.7.1.30), encoded by GUT1 [YHL032C]. KEGG R00847; MetaNetX MNXR100348.
- glycerol 3-phosphate + H2O → glycerol + phosphate in the cytoplasm. glycerol-3-phosphatase (EC 3.1.3.21), encoded by GPP2 [YER062C] or GPP1 [YIL053W]. KEGG R00841; MetaNetX MNXR99894.
- 2 H+ + palmitoyl-CoA + glycerol 3-phosphate → CoA + 1-acyl-sn-glycerol 3-phosphate (16:0) in the endoplasmic reticulum membrane. glycerol-3-phosphate acyltransferase (16:0), ER membrane (EC 2.3.1.15, 2.3.1.42), encoded by SCT1 [YBL011W] or GPT2 [YKR067W]. PMID 22345606. model.S(1281,1000) curated (PR #222)
- palmitoleoyl-CoA(4-) + 1-acyl-sn-glycerol 3-phosphate (16:0) → CoA + phosphatidate (1-16:0, 2-16:1) in the endoplasmic reticulum membrane. 1-acyl-sn-glycerol-3-phosphate acyltransferase (1-16:0, 2-16:1), ER membrane (EC 2.3.1.23, 2.3.1.51), encoded by ALE1 [YOR175C]. PMID 22345606.
- oleoyl-CoA + 1-acyl-sn-glycerol 3-phosphate (16:0) → CoA + phosphatidate (1-16:0, 2-18:1) in the endoplasmic reticulum membrane. 1-acyl-sn-glycerol-3-phosphate acyltransferase (1-16:0, 2-18:1), ER membrane (EC 2.3.1.23, 2.3.1.51), encoded by SLC1 [YDL052C] or ALE1 [YOR175C]. PMID 22345606.
- 2 H+ + palmitoleoyl-CoA(4-) + glycerol 3-phosphate → CoA + 1-acyl-sn-glycerol 3-phosphate (16:1) in the endoplasmic reticulum membrane. glycerol-3-phosphate acyltransferase (16:1), ER membrane (EC 2.3.1.15, 2.3.1.42), encoded by SCT1 [YBL011W] or GPT2 [YKR067W]. PMID 22345606. model.S(1281,1001) curated (PR #222)
- palmitoleoyl-CoA(4-) + 1-acyl-sn-glycerol 3-phosphate (16:1) → CoA + phosphatidate (1-16:1, 2-16:1) in the endoplasmic reticulum membrane. 1-acyl-sn-glycerol-3-phosphate acyltransferase (1-16:1, 2-16:1), ER membrane (EC 2.3.1.23, 2.3.1.51), encoded by ALE1 [YOR175C]. PMID 22345606.
- H2O + phosphatidate (1-16:1, 2-16:1) → 2 H+ + phosphate + diglyceride (1-16:1, 2-16:1) in the endoplasmic reticulum membrane. PA phosphatase (1-16:1, 2-16:1), ER membrane (EC 3.1.3.4), encoded by PAH1 [YMR165C]. PMID 22345606. model.S(1281,1038) curated (PR #222)
- palmitoyl-CoA + diglyceride (1-16:1, 2-16:1) → CoA + triglyceride (1-16:1, 2-16:1, 3-16:0) in the endoplasmic reticulum membrane. diacylglycerol acyltransferase (1-16:1, 2-16:1, 3-16:0), ER membrane (EC 2.3.1.20, 2.3.1.22, 2.3.1.26), encoded by ARE1 [YCR048W] or ARE2 [YNR019W] or DGA1 [YOR245C]. PMID 22345606.
- palmitoleoyl-CoA(4-) + diglyceride (1-16:1, 2-16:1) → CoA + triglyceride (1-16:1, 2-16:1, 3-16:1) in the endoplasmic reticulum membrane. diacylglycerol acyltransferase (1-16:1, 2-16:1, 3-16:1), ER membrane (EC 2.3.1.20, 2.3.1.22, 2.3.1.26), encoded by ARE1 [YCR048W] or ARE2 [YNR019W] or DGA1 [YOR245C]. PMID 22345606.
- stearoyl-CoA + diglyceride (1-16:1, 2-16:1) → CoA + triglyceride (1-16:1, 2-16:1, 3-18:0) in the endoplasmic reticulum membrane. diacylglycerol acyltransferase (1-16:1, 2-16:1, 3-18:0), ER membrane (EC 2.3.1.20, 2.3.1.22, 2.3.1.26), encoded by ARE1 [YCR048W] or ARE2 [YNR019W] or DGA1 [YOR245C]. PMID 22345606.
- oleoyl-CoA + diglyceride (1-16:1, 2-16:1) → CoA + triglyceride (1-16:1, 2-16:1, 3-18:1) in the endoplasmic reticulum membrane. diacylglycerol acyltransferase (1-16:1, 2-16:1, 3-18:1), ER membrane (EC 2.3.1.20, 2.3.1.22, 2.3.1.26), encoded by ARE1 [YCR048W] or ARE2 [YNR019W] or DGA1 [YOR245C]. PMID 22345606.
- oleoyl-CoA + 1-acyl-sn-glycerol 3-phosphate (16:1) → CoA + phosphatidate (1-16:1, 2-18:1) in the endoplasmic reticulum membrane. 1-acyl-sn-glycerol-3-phosphate acyltransferase (1-16:1, 2-18:1), ER membrane (EC 2.3.1.23, 2.3.1.51), encoded by SLC1 [YDL052C] or ALE1 [YOR175C]. PMID 22345606.
- 2 H+ + stearoyl-CoA + glycerol 3-phosphate → CoA + 1-acyl-sn-glycerol 3-phosphate (18:0) in the endoplasmic reticulum membrane. glycerol-3-phosphate acyltransferase (18:0), ER membrane (EC 2.3.1.15, 2.3.1.42), encoded by GPT2 [YKR067W]. PMID 22345606. model.S(1281,1002) curated (PR #222)
- palmitoleoyl-CoA(4-) + 1-acyl-sn-glycerol 3-phosphate (18:0) → CoA + phosphatidate (1-18:0, 2-16:1) in the endoplasmic reticulum membrane. 1-acyl-sn-glycerol-3-phosphate acyltransferase (1-18:0, 2-16:1), ER membrane (EC 2.3.1.23, 2.3.1.51), encoded by ALE1 [YOR175C]. PMID 22345606.
- oleoyl-CoA + 1-acyl-sn-glycerol 3-phosphate (18:0) → CoA + phosphatidate (1-18:0, 2-18:1) in the endoplasmic reticulum membrane. 1-acyl-sn-glycerol-3-phosphate acyltransferase (1-18:0, 2-18:1), ER membrane (EC 2.3.1.23, 2.3.1.51), encoded by SLC1 [YDL052C] or ALE1 [YOR175C]. PMID 22345606.
- 2 H+ + palmitoyl-CoA + dihydroxyacetone phosphate → CoA + acylglycerone phosphate (16:0) in the endoplasmic reticulum membrane. dihydroxyacetone phosphate acyltransferase (16:0), ER membrane (EC 2.3.1.15, 2.3.1.42), encoded by SCT1 [YBL011W] or GPT2 [YKR067W]. PMID 22345606. model.S(1281,1004) curated (PR #222)
- 2 H+ + palmitoleoyl-CoA(4-) + dihydroxyacetone phosphate → CoA + acylglycerone phosphate (16:1) in the endoplasmic reticulum membrane. dihydroxyacetone phosphate acyltransferase (16:1), ER membrane (EC 2.3.1.15, 2.3.1.42), encoded by SCT1 [YBL011W] or GPT2 [YKR067W]. PMID 22345606. model.S(1281,1005) curated (PR #222)
- palmitoleoyl-CoA(4-) + 1-acyl-sn-glycerol 3-phosphate (18:1) → CoA + phosphatidate (1-18:1, 2-16:1) in the endoplasmic reticulum membrane. 1-acyl-sn-glycerol-3-phosphate acyltransferase (1-18:1, 2-16:1), ER membrane (EC 2.3.1.23, 2.3.1.51), encoded by ALE1 [YOR175C]. PMID 22345606.
- oleoyl-CoA + 1-acyl-sn-glycerol 3-phosphate (18:1) → CoA + phosphatidate (1-18:1, 2-18:1) in the endoplasmic reticulum membrane. 1-acyl-sn-glycerol-3-phosphate acyltransferase (1-18:1, 2-18:1), ER membrane (EC 2.3.1.23, 2.3.1.51), encoded by SLC1 [YDL052C] or ALE1 [YOR175C]. PMID 22345606.
- oleoyl-CoA + 1-acyl-sn-glycerol 3-phosphate (16:0) → CoA + phosphatidate (1-16:0, 2-18:1) in the lipid particle. 1-acyl-sn-glycerol-3-phosphate acyltransferase (1-16:0, 2-18:1), lipid particle (EC 2.3.1.51, 3.1.1.3), encoded by SLC1 [YDL052C] or TGL4 [YKR089C] or TGL5 [YOR081C]. PMID 22345606.
- oleoyl-CoA + 1-acyl-sn-glycerol 3-phosphate (16:1) → CoA + phosphatidate (1-16:1, 2-18:1) in the lipid particle. 1-acyl-sn-glycerol-3-phosphate acyltransferase (1-16:1, 2-18:1), lipid particle (EC 2.3.1.51, 3.1.1.3), encoded by SLC1 [YDL052C] or TGL4 [YKR089C] or TGL5 [YOR081C]. PMID 22345606.
- oleoyl-CoA + 1-acyl-sn-glycerol 3-phosphate (18:0) → CoA + phosphatidate (1-18:0, 2-18:1) in the lipid particle. 1-acyl-sn-glycerol-3-phosphate acyltransferase (1-18:0, 2-18:1), lipid particle (EC 2.3.1.51, 3.1.1.3), encoded by SLC1 [YDL052C] or TGL4 [YKR089C] or TGL5 [YOR081C]. PMID 22345606.
- oleoyl-CoA + 1-acyl-sn-glycerol 3-phosphate (18:1) → CoA + phosphatidate (1-18:1, 2-18:1) in the lipid particle. 1-acyl-sn-glycerol-3-phosphate acyltransferase (1-18:1, 2-18:1), lipid particle (EC 2.3.1.51, 3.1.1.3), encoded by SLC1 [YDL052C] or TGL4 [YKR089C] or TGL5 [YOR081C]. PMID 22345606.
- palmitoyl-CoA + diglyceride (1-16:0, 2-16:1) → CoA + triglyceride (1-16:0, 2-16:1, 3-16:0) in the endoplasmic reticulum membrane. diacylglycerol acyltransferase (1-16:0, 2-16:1, 3-16:0), ER membrane (EC 2.3.1.20, 2.3.1.22, 2.3.1.26), encoded by ARE1 [YCR048W] or ARE2 [YNR019W] or DGA1 [YOR245C]. PMID 22345606.
- palmitoyl-CoA + diglyceride (1-16:0, 2-18:1) → CoA + triglyceride (1-16:0, 2-18:1, 3-16:0) in the endoplasmic reticulum membrane. diacylglycerol acyltransferase (1-16:0, 2-18:1, 3-16:0), ER membrane (EC 2.3.1.20, 2.3.1.22, 2.3.1.26), encoded by ARE1 [YCR048W] or ARE2 [YNR019W] or DGA1 [YOR245C]. PMID 22345606.
- palmitoyl-CoA + diglyceride (1-16:1, 2-18:1) → CoA + triglyceride (1-16:1, 2-18:1, 3-16:0) in the endoplasmic reticulum membrane. diacylglycerol acyltransferase (1-16:1, 2-18:1, 3-16:0), ER membrane (EC 2.3.1.20, 2.3.1.22, 2.3.1.26), encoded by ARE1 [YCR048W] or ARE2 [YNR019W] or DGA1 [YOR245C]. PMID 22345606.
- palmitoyl-CoA + diglyceride (1-18:0, 2-16:1) → CoA + triglyceride (1-18:0, 2-16:1, 3-16:0) in the endoplasmic reticulum membrane. diacylglycerol acyltransferase (1-18:0, 2-16:1, 3-16:0), ER membrane (EC 2.3.1.20, 2.3.1.22, 2.3.1.26), encoded by ARE1 [YCR048W] or ARE2 [YNR019W] or DGA1 [YOR245C]. PMID 22345606.
- palmitoyl-CoA + diglyceride (1-18:0, 2-18:1) → CoA + triglyceride (1-18:0, 2-18:1, 3-16:0) in the endoplasmic reticulum membrane. diacylglycerol acyltransferase (1-18:0, 2-18:1, 3-16:0), ER membrane (EC 2.3.1.20, 2.3.1.22, 2.3.1.26), encoded by ARE1 [YCR048W] or ARE2 [YNR019W] or DGA1 [YOR245C]. PMID 22345606.
- palmitoyl-CoA + diglyceride (1-18:1, 2-16:1) → CoA + triglyceride (1-18:1, 2-16:1, 3-16:0) in the endoplasmic reticulum membrane. diacylglycerol acyltransferase (1-18:1, 2-16:1, 3-16:0), ER membrane (EC 2.3.1.20, 2.3.1.22, 2.3.1.26), encoded by ARE1 [YCR048W] or ARE2 [YNR019W] or DGA1 [YOR245C]. PMID 22345606.
- palmitoyl-CoA + diglyceride (1-18:1, 2-18:1) → CoA + triglyceride (1-18:1, 2-18:1, 3-16:0) in the endoplasmic reticulum membrane. diacylglycerol acyltransferase (1-18:1, 2-18:1, 3-16:0), ER membrane (EC 2.3.1.20, 2.3.1.22, 2.3.1.26), encoded by ARE1 [YCR048W] or ARE2 [YNR019W] or DGA1 [YOR245C]. PMID 22345606.
- palmitoleoyl-CoA(4-) + diglyceride (1-16:0, 2-16:1) → CoA + triglyceride (1-16:0, 2-16:1, 3-16:1) in the endoplasmic reticulum membrane. diacylglycerol acyltransferase (1-16:0, 2-16:1, 3-16:1), ER membrane (EC 2.3.1.20, 2.3.1.22, 2.3.1.26), encoded by ARE1 [YCR048W] or ARE2 [YNR019W] or DGA1 [YOR245C]. PMID 22345606.
- palmitoleoyl-CoA(4-) + diglyceride (1-16:0, 2-18:1) → CoA + triglyceride (1-16:0, 2-18:1, 3-16:1) in the endoplasmic reticulum membrane. diacylglycerol acyltransferase (1-16:0, 2-18:1, 3-16:1), ER membrane (EC 2.3.1.20, 2.3.1.22, 2.3.1.26), encoded by ARE1 [YCR048W] or ARE2 [YNR019W] or DGA1 [YOR245C]. PMID 22345606.
- palmitoleoyl-CoA(4-) + diglyceride (1-16:1, 2-18:1) → CoA + triglyceride (1-16:1, 2-18:1, 3-16:1) in the endoplasmic reticulum membrane. diacylglycerol acyltransferase (1-16:1, 2-18:1, 3-16:1), ER membrane (EC 2.3.1.20, 2.3.1.22, 2.3.1.26), encoded by ARE1 [YCR048W] or ARE2 [YNR019W] or DGA1 [YOR245C]. PMID 22345606.
- palmitoleoyl-CoA(4-) + diglyceride (1-18:0, 2-16:1) → CoA + triglyceride (1-18:0, 2-16:1, 3-16:1) in the endoplasmic reticulum membrane. diacylglycerol acyltransferase (1-18:0, 2-16:1, 3-16:1), ER membrane (EC 2.3.1.20, 2.3.1.22, 2.3.1.26), encoded by ARE1 [YCR048W] or ARE2 [YNR019W] or DGA1 [YOR245C]. PMID 22345606.
- palmitoleoyl-CoA(4-) + diglyceride (1-18:0, 2-18:1) → CoA + triglyceride (1-18:0, 2-18:1, 3-16:1) in the endoplasmic reticulum membrane. diacylglycerol acyltransferase (1-18:0, 2-18:1, 3-16:1), ER membrane (EC 2.3.1.20, 2.3.1.22, 2.3.1.26), encoded by ARE1 [YCR048W] or ARE2 [YNR019W] or DGA1 [YOR245C]. PMID 22345606.
- palmitoleoyl-CoA(4-) + diglyceride (1-18:1, 2-16:1) → CoA + triglyceride (1-18:1, 2-16:1, 3-16:1) in the endoplasmic reticulum membrane. diacylglycerol acyltransferase (1-18:1, 2-16:1, 3-16:1), ER membrane (EC 2.3.1.20, 2.3.1.22, 2.3.1.26), encoded by ARE1 [YCR048W] or ARE2 [YNR019W] or DGA1 [YOR245C]. PMID 22345606.
- palmitoleoyl-CoA(4-) + diglyceride (1-18:1, 2-18:1) → CoA + triglyceride (1-18:1, 2-18:1, 3-16:1) in the endoplasmic reticulum membrane. diacylglycerol acyltransferase (1-18:1, 2-18:1, 3-16:1), ER membrane (EC 2.3.1.20, 2.3.1.22, 2.3.1.26), encoded by ARE1 [YCR048W] or ARE2 [YNR019W] or DGA1 [YOR245C]. PMID 22345606.
- stearoyl-CoA + diglyceride (1-16:0, 2-16:1) → CoA + triglyceride (1-16:0, 2-16:1, 3-18:0) in the endoplasmic reticulum membrane. diacylglycerol acyltransferase (1-16:0, 2-16:1, 3-18:0), ER membrane (EC 2.3.1.20, 2.3.1.22, 2.3.1.26), encoded by ARE1 [YCR048W] or ARE2 [YNR019W] or DGA1 [YOR245C]. PMID 22345606.
- stearoyl-CoA + diglyceride (1-16:0, 2-18:1) → CoA + triglyceride (1-16:0, 2-18:1, 3-18:0) in the endoplasmic reticulum membrane. diacylglycerol acyltransferase (1-16:0, 2-18:1, 3-18:0), ER membrane (EC 2.3.1.20, 2.3.1.22, 2.3.1.26), encoded by ARE1 [YCR048W] or ARE2 [YNR019W] or DGA1 [YOR245C]. PMID 22345606.
- stearoyl-CoA + diglyceride (1-16:1, 2-18:1) → CoA + triglyceride (1-16:1, 2-18:1, 3-18:0) in the endoplasmic reticulum membrane. diacylglycerol acyltransferase (1-16:1, 2-18:1, 3-18:0), ER membrane (EC 2.3.1.20, 2.3.1.22, 2.3.1.26), encoded by ARE1 [YCR048W] or ARE2 [YNR019W] or DGA1 [YOR245C]. PMID 22345606.
- stearoyl-CoA + diglyceride (1-18:0, 2-16:1) → CoA + triglyceride (1-18:0, 2-16:1, 3-18:0) in the endoplasmic reticulum membrane. diacylglycerol acyltransferase (1-18:0, 2-16:1, 3-18:0), ER membrane (EC 2.3.1.20, 2.3.1.22, 2.3.1.26), encoded by ARE1 [YCR048W] or ARE2 [YNR019W] or DGA1 [YOR245C]. PMID 22345606.
- stearoyl-CoA + diglyceride (1-18:0, 2-18:1) → CoA + triglyceride (1-18:0, 2-18:1, 3-18:0) in the endoplasmic reticulum membrane. diacylglycerol acyltransferase (1-18:0, 2-18:1, 3-18:0), ER membrane (EC 2.3.1.20, 2.3.1.22, 2.3.1.26), encoded by ARE1 [YCR048W] or ARE2 [YNR019W] or DGA1 [YOR245C]. PMID 22345606.
- stearoyl-CoA + diglyceride (1-18:1, 2-16:1) → CoA + triglyceride (1-18:1, 2-16:1, 3-18:0) in the endoplasmic reticulum membrane. diacylglycerol acyltransferase (1-18:1, 2-16:1, 3-18:0), ER membrane (EC 2.3.1.20, 2.3.1.22, 2.3.1.26), encoded by ARE1 [YCR048W] or ARE2 [YNR019W] or DGA1 [YOR245C]. PMID 22345606.
- stearoyl-CoA + diglyceride (1-18:1, 2-18:1) → CoA + triglyceride (1-18:1, 2-18:1, 3-18:0) in the endoplasmic reticulum membrane. diacylglycerol acyltransferase (1-18:1, 2-18:1, 3-18:0), ER membrane (EC 2.3.1.20, 2.3.1.22, 2.3.1.26), encoded by ARE1 [YCR048W] or ARE2 [YNR019W] or DGA1 [YOR245C]. PMID 22345606.
- oleoyl-CoA + diglyceride (1-16:0, 2-16:1) → CoA + triglyceride (1-16:0, 2-16:1, 3-18:1) in the endoplasmic reticulum membrane. diacylglycerol acyltransferase (1-16:0, 2-16:1, 3-18:1), ER membrane (EC 2.3.1.20, 2.3.1.22, 2.3.1.26), encoded by ARE1 [YCR048W] or ARE2 [YNR019W] or DGA1 [YOR245C]. PMID 22345606.
- oleoyl-CoA + diglyceride (1-16:0, 2-18:1) → CoA + triglyceride (1-16:0, 2-18:1, 3-18:1) in the endoplasmic reticulum membrane. diacylglycerol acyltransferase (1-16:0, 2-18:1, 3-18:1), ER membrane (EC 2.3.1.20, 2.3.1.22, 2.3.1.26), encoded by ARE1 [YCR048W] or ARE2 [YNR019W] or DGA1 [YOR245C]. PMID 22345606.
- oleoyl-CoA + diglyceride (1-16:1, 2-18:1) → CoA + triglyceride (1-16:1, 2-18:1, 3-18:1) in the endoplasmic reticulum membrane. diacylglycerol acyltransferase (1-16:1, 2-18:1, 3-18:1), ER membrane (EC 2.3.1.20, 2.3.1.22, 2.3.1.26), encoded by ARE1 [YCR048W] or ARE2 [YNR019W] or DGA1 [YOR245C]. PMID 22345606.
- oleoyl-CoA + diglyceride (1-18:0, 2-16:1) → CoA + triglyceride (1-18:0, 2-16:1, 3-18:1) in the endoplasmic reticulum membrane. diacylglycerol acyltransferase (1-18:0, 2-16:1, 3-18:1), ER membrane (EC 2.3.1.20, 2.3.1.22, 2.3.1.26), encoded by ARE1 [YCR048W] or ARE2 [YNR019W] or DGA1 [YOR245C]. PMID 22345606.
- oleoyl-CoA + diglyceride (1-18:0, 2-18:1) → CoA + triglyceride (1-18:0, 2-18:1, 3-18:1) in the endoplasmic reticulum membrane. diacylglycerol acyltransferase (1-18:0, 2-18:1, 3-18:1), ER membrane (EC 2.3.1.20, 2.3.1.22, 2.3.1.26), encoded by ARE1 [YCR048W] or ARE2 [YNR019W] or DGA1 [YOR245C]. PMID 22345606.
- oleoyl-CoA + diglyceride (1-18:1, 2-16:1) → CoA + triglyceride (1-18:1, 2-16:1, 3-18:1) in the endoplasmic reticulum membrane. diacylglycerol acyltransferase (1-18:1, 2-16:1, 3-18:1), ER membrane (EC 2.3.1.20, 2.3.1.22, 2.3.1.26), encoded by ARE1 [YCR048W] or ARE2 [YNR019W] or DGA1 [YOR245C]. PMID 22345606.
- oleoyl-CoA + diglyceride (1-18:1, 2-18:1) → CoA + triglyceride (1-18:1, 2-18:1, 3-18:1) in the endoplasmic reticulum membrane. diacylglycerol acyltransferase (1-18:1, 2-18:1, 3-18:1), ER membrane (EC 2.3.1.20, 2.3.1.22, 2.3.1.26), encoded by ARE1 [YCR048W] or ARE2 [YNR019W] or DGA1 [YOR245C]. PMID 22345606.
- H2O + 1-acyl-sn-glycerol 3-phosphate (16:0) → 2 H+ + phosphate + 1-monoglyceride (16:0) in the cytoplasm. lysoPA phosphatase (16:0), cytoplasm, encoded by PHM8 [YER037W]. PMID 22345606. model.S(601,1914) curated (PR #222)
- H2O + 1-acyl-sn-glycerol 3-phosphate (16:1) → 2 H+ + phosphate + 1-monoglyceride (16:1) in the cytoplasm. lysoPA phosphatase (16:1), cytoplasm, encoded by PHM8 [YER037W]. PMID 22345606. model.S(601,1915) curated (PR #222)
- H2O + 1-acyl-sn-glycerol 3-phosphate (18:0) → 2 H+ + phosphate + 1-monoglyceride (18:0) in the cytoplasm. lysoPA phosphatase (18:0), cytoplasm, encoded by PHM8 [YER037W]. PMID 22345606. model.S(601,1916) curated (PR #222)
- H2O + 1-acyl-sn-glycerol 3-phosphate (18:1) → 2 H+ + phosphate + 1-monoglyceride (18:1) in the cytoplasm. lysoPA phosphatase (18:1), cytoplasm, encoded by PHM8 [YER037W]. PMID 22345606. model.S(601,1917) curated (PR #222)
- H2O + 1-acyl-sn-glycerol 3-phosphate (16:0) → phosphate + 2 H+ + 1-monoglyceride (16:0) in the vacuolar membrane. lysoPA phosphatase (16:0), vacuolar membrane (EC 3.1.3.4, 3.1.3.81), encoded by DPP1 [YDR284C]. PMID 22345606. model.S(1658,1918) curated (PR #222)
- H2O + 1-acyl-sn-glycerol 3-phosphate (16:1) → phosphate + 2 H+ + 1-monoglyceride (16:1) in the vacuolar membrane. lysoPA phosphatase (16:1), vacuolar membrane (EC 3.1.3.4, 3.1.3.81), encoded by DPP1 [YDR284C]. PMID 22345606. model.S(1658,1919) curated (PR #222)
- H2O + 1-acyl-sn-glycerol 3-phosphate (18:0) → phosphate + 2 H+ + 1-monoglyceride (18:0) in the vacuolar membrane. lysoPA phosphatase (18:0), vacuolar membrane (EC 3.1.3.4, 3.1.3.81), encoded by DPP1 [YDR284C]. PMID 22345606. model.S(1658,1920) curated (PR #222)
- H2O + 1-acyl-sn-glycerol 3-phosphate (18:1) → phosphate + 2 H+ + 1-monoglyceride (18:1) in the vacuolar membrane. lysoPA phosphatase (18:1), vacuolar membrane (EC 3.1.3.4, 3.1.3.81), encoded by DPP1 [YDR284C]. PMID 22345606. model.S(1658,1921) curated (PR #222)
- H2O + phosphatidylcholine (1-16:0, 2-16:1) → H+ + palmitoleate + 1-acylglycerophosphocholine (16:0) in the lipid particle. PC phospholipase A2 (1-16:0, 2-16:1), lipid particle (EC 3.1.1.3), encoded by TGL4 [YKR089C]. PMID 22345606.
- H2O + phosphatidylcholine (1-16:1, 2-16:1) → H+ + palmitoleate + 1-acylglycerophosphocholine (16:1) in the lipid particle. PC phospholipase A2 (1-16:1, 2-16:1), lipid particle (EC 3.1.1.3), encoded by TGL4 [YKR089C]. PMID 22345606.
- H2O + phosphatidylcholine (1-18:0, 2-16:1) → H+ + palmitoleate + 1-acylglycerophosphocholine (18:0) in the lipid particle. PC phospholipase A2 (1-18:0, 2-16:1), lipid particle (EC 3.1.1.3), encoded by TGL4 [YKR089C]. PMID 22345606.
- H2O + phosphatidylcholine (1-18:1, 2-16:1) → H+ + palmitoleate + 1-acylglycerophosphocholine (18:1) in the lipid particle. PC phospholipase A2 (1-18:1, 2-16:1), lipid particle (EC 3.1.1.3), encoded by TGL4 [YKR089C]. PMID 22345606.
- H2O + phosphatidylcholine (1-16:0, 2-18:1) → H+ + oleate + 1-acylglycerophosphocholine (16:0) in the lipid particle. PC phospholipase A2 (1-16:0, 2-18:1), lipid particle (EC 3.1.1.3), encoded by TGL4 [YKR089C]. PMID 22345606.
- H2O + phosphatidylcholine (1-16:1, 2-18:1) → H+ + oleate + 1-acylglycerophosphocholine (16:1) in the lipid particle. PC phospholipase A2 (1-16:1, 2-18:1), lipid particle (EC 3.1.1.3), encoded by TGL4 [YKR089C]. PMID 22345606.
- H2O + phosphatidylcholine (1-18:0, 2-18:1) → H+ + oleate + 1-acylglycerophosphocholine (18:0) in the lipid particle. PC phospholipase A2 (1-18:0, 2-18:1), lipid particle (EC 3.1.1.3), encoded by TGL4 [YKR089C]. PMID 22345606.
- H2O + phosphatidylcholine (1-18:1, 2-18:1) → H+ + oleate + 1-acylglycerophosphocholine (18:1) in the lipid particle. PC phospholipase A2 (1-18:1, 2-18:1), lipid particle (EC 3.1.1.3), encoded by TGL4 [YKR089C]. PMID 22345606.
- H2O + phosphatidylethanolamine (1-16:0, 2-16:1) → H+ + palmitoleate + 1-acylglycerophosphoethanolamine (16:0) in the lipid particle. PE phospholipase A2 (1-16:0, 2-16:1), lipid particle (EC 3.1.1.3), encoded by TGL4 [YKR089C]. PMID 22345606.
- oleoyl-CoA + 1-acylglycerophosphoethanolamine (16:0) → CoA + phosphatidylethanolamine (1-16:0, 2-18:1) in the lipid particle. lysoPE (1-16:0) oleoyl-CoA acyltransferase, lipid particle (EC 3.1.1.3), encoded by TGL3 [YMR313C]. PMID 20016004.
- H2O + phosphatidylethanolamine (1-16:0, 2-18:1) → H+ + oleate + 1-acylglycerophosphoethanolamine (16:0) in the lipid particle. PE phospholipase A2 (1-16:0, 2-18:1), lipid particle (EC 3.1.1.3), encoded by TGL4 [YKR089C]. PMID 22345606.
- H2O + phosphatidylethanolamine (1-16:1, 2-16:1) → H+ + palmitoleate + 1-acylglycerophosphoethanolamine (16:1) in the lipid particle. PE phospholipase A2 (1-16:1, 2-16:1), lipid particle (EC 3.1.1.3), encoded by TGL4 [YKR089C]. PMID 22345606.
- oleoyl-CoA + 1-acylglycerophosphoethanolamine (16:1) → CoA + phosphatidylethanolamine (1-16:1, 2-18:1) in the lipid particle. lysoPE (1-16:1) oleoyl-CoA acyltransferase, lipid particle (EC 3.1.1.3), encoded by TGL3 [YMR313C]. PMID 20016004.
- H2O + phosphatidylethanolamine (1-16:1, 2-18:1) → H+ + oleate + 1-acylglycerophosphoethanolamine (16:1) in the lipid particle. PE phospholipase A2 (1-16:1, 2-18:1), lipid particle (EC 3.1.1.3), encoded by TGL4 [YKR089C]. PMID 22345606.
- H2O + phosphatidylethanolamine (1-18:0, 2-16:1) → H+ + palmitoleate + 1-acylglycerophosphoethanolamine (18:0) in the lipid particle. PE phospholipase A2 (1-18:0, 2-16:1), lipid particle (EC 3.1.1.3), encoded by TGL4 [YKR089C]. PMID 22345606.
- oleoyl-CoA + 1-acylglycerophosphoethanolamine (18:0) → CoA + phosphatidylethanolamine (1-18:0, 2-18:1) in the lipid particle. lysoPE (1-18:0) oleoyl-CoA acyltransferase, lipid particle (EC 3.1.1.3), encoded by TGL3 [YMR313C]. PMID 20016004.
- H2O + phosphatidylethanolamine (1-18:0, 2-18:1) → H+ + oleate + 1-acylglycerophosphoethanolamine (18:0) in the lipid particle. PE phospholipase A2 (1-18:0, 2-18:1), lipid particle (EC 3.1.1.3), encoded by TGL4 [YKR089C]. PMID 22345606.
- H2O + phosphatidylethanolamine (1-18:1, 2-16:1) → H+ + palmitoleate + 1-acylglycerophosphoethanolamine (18:1) in the lipid particle. PE phospholipase A2 (1-18:1, 2-16:1), lipid particle (EC 3.1.1.3), encoded by TGL4 [YKR089C]. PMID 22345606.
- oleoyl-CoA + 1-acylglycerophosphoethanolamine (18:1) → CoA + phosphatidylethanolamine (1-18:1, 2-18:1) in the lipid particle. lysoPE (1-18:1) oleoyl-CoA acyltransferase, lipid particle (EC 3.1.1.3), encoded by TGL3 [YMR313C]. PMID 20016004.
- H2O + phosphatidylethanolamine (1-18:1, 2-18:1) → H+ + oleate + 1-acylglycerophosphoethanolamine (18:1) in the lipid particle. PE phospholipase A2 (1-18:1, 2-18:1), lipid particle (EC 3.1.1.3), encoded by TGL4 [YKR089C]. PMID 22345606.
- phosphatidate (1-16:0, 2-16:1) + H+ + ATP ⇌ ADP + 1,2-diacylglycerol 3-diphosphate (1-16:0, 2-16:1) in the Golgi membrane. PA kinase (1-16:0, 2-16:1), Golgi membrane, no gene assigned. model.S(1640,2934) curated (PR #222)
- phosphatidate (1-16:1, 2-16:1) + H+ + ATP ⇌ ADP + 1,2-diacylglycerol 3-diphosphate (1-16:1, 2-16:1) in the Golgi membrane. PA kinase (1-16:1, 2-16:1), Golgi membrane, no gene assigned. model.S(1640,2935) curated (PR #222)
- phosphatidate (1-18:0, 2-16:1) + H+ + ATP ⇌ ADP + 1,2-diacylglycerol 3-diphosphate (1-18:0, 2-16:1) in the Golgi membrane. PA kinase (1-18:0, 2-16:1), Golgi membrane, no gene assigned. model.S(1640,2936) curated (PR #222)
- phosphatidate (1-18:1, 2-16:1) + H+ + ATP ⇌ ADP + 1,2-diacylglycerol 3-diphosphate (1-18:1, 2-16:1) in the Golgi membrane. PA kinase (1-18:1, 2-16:1), Golgi membrane, no gene assigned. model.S(1640,2937) curated (PR #222)
- phosphatidate (1-16:0, 2-18:1) + H+ + ATP ⇌ ADP + 1,2-diacylglycerol 3-diphosphate (1-16:0, 2-18:1) in the Golgi membrane. PA kinase (1-16:0, 2-18:1), Golgi membrane, no gene assigned. model.S(1640,2938) curated (PR #222)
- phosphatidate (1-16:1, 2-18:1) + H+ + ATP ⇌ ADP + 1,2-diacylglycerol 3-diphosphate (1-16:1, 2-18:1) in the Golgi membrane. PA kinase (1-16:1, 2-18:1), Golgi membrane, no gene assigned. model.S(1640,2939) curated (PR #222)
- phosphatidate (1-18:0, 2-18:1) + H+ + ATP ⇌ ADP + 1,2-diacylglycerol 3-diphosphate (1-18:0, 2-18:1) in the Golgi membrane. PA kinase (1-18:0, 2-18:1), Golgi membrane, no gene assigned. model.S(1640,2940) curated (PR #222)
- phosphatidate (1-18:1, 2-18:1) + H+ + ATP ⇌ ADP + 1,2-diacylglycerol 3-diphosphate (1-18:1, 2-18:1) in the Golgi membrane. PA kinase (1-18:1, 2-18:1), Golgi membrane, no gene assigned. model.S(1640,2941) curated (PR #222)
- Acyl-CoA + 1-acyl-sn-glycerol 3-phosphate ⇌ CoA + 1,2-diacyl-sn-glycerol 3-phosphate in the endoplasmic reticulum. acyl-CoA:sn-glycerol-3-phosphate 1-O-acyltransferase (EC 2.3.1.51), encoded by ICT1 [YLR099C] or LOA1 [YPR139C]. KEGG R00851; MetaNetX MNXR106715. added after new annotation (PR #142)
- D-glyceraldehyde + H2O + NAD ⇌ 2 H+ + NADH + D-Glycerate in the cytoplasm. D-Glyceraldehyde:NAD+ oxidoreductase (EC 1.2.1.3), encoded by HFD1 [YMR110C]. KEGG R01752; MetaNetX MNXR100310. added after new annotation (PR #142)
- H2O + glycerol 2-phosphate(2-) → glycerol + phosphate in the cytoplasm. Glycerol-2-phosphate phosphohydrolase (EC 3.1.3.19), no gene assigned. KEGG R01043; MetaNetX MNXR99852. added after the Biolog update (PR #149); rhea:13105;glycerol 2-phosphate(2-)_P Source
- H2O + glycerol 1-phosphate → glycerol + phosphate in the cytoplasm. glycerol-1-phosphate phosphohydrolase, encoded by GPP1 [YIL053W] or GPP2 [YER062C]. KEGG R08658; MetaNetX MNXR112173. added after the Biolog update (PR #149); glycerol 1-phosphate_P Source
- phosphatidate (1-16:0, 2-16:1) + H2O → phosphate + diglyceride (1-16:0, 2-16:1) + 2 H+ in the vacuolar membrane. PA phosphatase (1-16:0, 2-16:1), vacuolar membrane (EC 3.1.3.4, 3.1.3.81), encoded by DPP1 [YDR284C]. PMID 22345606. model.S(1658,1044) curated (PR #222)